Fructose and mannose metabolism in Dinoroseobacter shibae DFL 12 = DSM 16493
Subsystem of KBase model GCF_000018145.1, a genome-scale metabolic model of Dinoroseobacter shibae DFL 12 = DSM 16493. It holds 11 reactions and 13 genes.
The model file names no subsystems; reactions are grouped by the subsystem or pathway that their identifiers have in BiGG, VMH, KEGG or MetaCyc, so a group may be only a fragment of its pathway.

1. ATP:D-fructose-1-phosphate 6-phosphotransferase (rxn01492_c0), EC 2.7.1.56
   ATP + D-fructose-1-phosphate ⇌ ADP + H+ + D-fructose-1,6-bisphosphate  (cytosol)
   Genes: DSHI_RS08245

2. D-sorbitol-6-phosphate:NAD 2-oxidoreductase (rxn03886_c0), EC 1.1.1.140
   NAD + Sorbitol 6-phosphate ⇌ NADH + H+ + D-fructose-6-phosphate  (cytosol)
   Genes: DSHI_RS02800

3. GDP-L-fucose:NADP+ 4-oxidoreductase (3,5-epimerizing) (rxn03962_c0), EC 1.1.1.271
   NADP + GDP-L-fucose ⇌ NADPH + H+ + GDP-4-dehydro-D-rhamnose  (cytosol)
   Genes: DSHI_RS20790

4. D-Glucitol:NAD+ 2-oxidoreductase (rxn00634_c0), EC 1.1.1.124, 1.1.1.138, 1.1.1.14
   NAD + Sorbitol ⇌ NADH + H+ + D-Fructose  (cytosol)
   Genes: DSHI_RS14670

5. D-Mannitol:NAD+ 2-oxidoreductase (rxn00629_c0), EC 1.1.1.11, 1.1.1.124, 1.1.1.138
   NAD + D-Mannitol ⇌ NADH + H+ + D-Fructose  (cytosol)
   Genes: DSHI_RS04945

6. L-Rhamnose ketol-isomerase (rxn01761_c0), EC 5.3.1.14
   L-Rhamnose ⇌ L-Rhamnulose  (cytosol)
   Genes: DSHI_RS12400

7. L-Rhamnulose-1-phosphate lactaldehyde-lyase (rxn01621_c0), EC 4.1.2.19
   L-Rhamnulose 1-phosphate ⇌ Glycerone-phosphate + L-Lactaldehyde  (cytosol)
   Genes: DSHI_RS12395

8. D-Mannose 6-phosphate 1,6-phosphomutase (rxn01329_c0), EC 5.4.2.8
   D-mannose-6-phosphate ⇌ D-Mannose1-phosphate  (cytosol)
   Genes: DSHI_RS09685 and DSHI_RS13325

9. GDP:D-mannose-1-phosphate guanylyltransferase (rxn00640_c0), EC 2.7.7.22
   GDP + D-Mannose1-phosphate ⇌ Phosphate + GDP-mannose  (cytosol)
   Genes: DSHI_RS09670 and DSHI_RS20810

10. GDP-mannose 4,6-hydro-lyase (GDP-4-dehydro-6-deoxy-D-mannose-forming) (rxn00642_c0), EC 4.2.1.47
   GDP-mannose → H2O + GDP-4-dehydro-D-rhamnose  (cytosol)
   Genes: DSHI_RS20775

11. GDP-D-mannose:NAD+ 6-oxidoreductase (rxn00638_c0), EC 1.1.1.132
   H2O + 2 NAD + GDP-mannose ⇌ 2 NADH + 3 H+ + GDP-D-mannuronate  (cytosol)
   Genes: DSHI_RS09665